Fructose and mannose metabolism - Streptococcus agalactiae COH1
KEGG pathway sagt00051
Organism: Streptococcus agalactiae COH1 (Prokaryotes > Bacteria > Bacilli > Streptococcus)
Projected from a reference pathway through KEGG orthologs, so not all of it need apply to this organism.
Class: Metabolism > Carbohydrate metabolism

## Reactions
  D-Fructose 6-phosphate <=> D-Mannose 6-phosphate. D-Mannose 6-phosphate <=> D-Fructose 6-phosphate (R00772, EC 5.3.1.8). Catalysed by mannose-6-phosphate isomerase: GBSCOH1_1539.
  D-Fructose => D-Fructose 6-phosphate. ATP + D-Fructose <=> ADP + D-Fructose 6-phosphate (R00760, EC 2.7.1.4). Catalysed by fructokinase: GBSCOH1_1540.
  D-Fructose 6-phosphate => D-Fructose 1,6-bisphosphate. ATP + D-Fructose 6-phosphate <=> ADP + D-Fructose 1,6-bisphosphate (R00756, EC 2.7.1.11). Catalysed by 6-phosphofructokinase 1: GBSCOH1_0841.
  D-Fructose 1,6-bisphosphate => D-Fructose 6-phosphate. D-Fructose 1,6-bisphosphate + H2O <=> D-Fructose 6-phosphate + Orthophosphate (R00762, EC 3.1.3.11). Catalysed by fructose-1,6-bisphosphatase III: GBSCOH1_0500.
  D-Fructose 1,6-bisphosphate <=> D-Glyceraldehyde 3-phosphate. D-Fructose 1,6-bisphosphate <=> Glycerone phosphate + D-Glyceraldehyde 3-phosphate (R01068, EC 4.1.2.13). Catalysed by fructose-bisphosphate aldolase, class II: GBSCOH1_0128.
  D-Glyceraldehyde 3-phosphate <=> Glycerone phosphate (R01015, EC 5.3.1.1). Catalysed by triosephosphate isomerase (TIM): GBSCOH1_0689.
  D-Fructose 1-phosphate <=> Glycerone phosphate + D-Glyceraldehyde (R02568, EC 4.1.2.13). Catalysed by fructose-bisphosphate aldolase, class II: GBSCOH1_0128.
  D-Fructose 1-phosphate => D-Fructose 1,6-bisphosphate. ATP + D-Fructose 1-phosphate <=> ADP + D-Fructose 1,6-bisphosphate (R13203, EC 2.7.1.56). Catalysed by 1-phosphofructokinase: GBSCOH1_1208.
  D-Fructose => D-Fructose 1-phosphate. Protein N(pi)-phospho-L-histidine + D-Fructose <=> Protein histidine + D-Fructose 1-phosphate (R03232, EC 2.7.1.202). Catalysed by fructose PTS system EIIBC or EIIC component: GBSCOH1_1207.
  D-Mannose => D-Mannose 6-phosphate. Protein N(pi)-phospho-L-histidine + D-Mannose <=> Protein histidine + D-Mannose 6-phosphate (R02630, EC 2.7.1.191). Catalysed by mannose PTS system EIIA component: GBSCOH1_1746; mannose PTS system EIIAB component: GBSCOH1_0341; mannose PTS system EIIC component: GBSCOH1_0340; mannose PTS system EIID component: GBSCOH1_0339, GBSCOH1_1743.
